Cardiolipin Biosynthesis CL(i-15:0/a-17:0/20:0/i-22:0) (SMP0368946)

Organism: Homo sapiens
Category: Metabolite Pathway / Metabolic

Summary:
Cardiolipin (CL) is an important component of the inner mitochondrial membrane where it constitutes about 20% of the total lipid composition. It is essential for the optimal function of numerous enzymes that are involved in mitochondrial energy metabolism (Wikipedia). Cardiolipin biosynthesis occurs mainly in the mitochondria, but there also exists an alternative synthesis route for CDP-diacylglycerol that takes place in the endoplasmic reticulum. This second route may supplement this pathway. All membrane-localized enzymes are coloured dark green in the image. First, dihydroxyacetone phosphate (or glycerone phosphate) from glycolysis is used by the cytosolic enzyme glycerol-3-phosphate dehydrogenase [NAD(+)] to synthesize sn-glycerol 3-phosphate. Second, the mitochondrial outer membrane enzyme glycerol-3-phosphate acyltransferase esterifies an acyl-group to the sn-1 position of sn-glycerol 3-phosphate to form 1-acyl-sn-glycerol 3-phosphate (lysophosphatidic acid or LPA). Third, the enzyme 1-acyl-sn-glycerol-3-phosphate acyltransferase converts LPA into phosphatidic acid (PA or 1,2-diacyl-sn-glycerol 3-phosphate) by esterifying an acyl-group to the sn-2 position of the glycerol backbone. PA is then transferred to the inner mitochondrial membrane to continue cardiolipin synthesis. Fourth, magnesium-dependent phosphatidate cytidylyltransferase catalyzes the conversion of PA into CDP-diacylglycerol. Fifth, CDP-diacylglycerol--glycerol-3-phosphate 3-phosphatidyltransferase synthesizes phosphatidylglycerophosphate (PGP). Sixth, phosphatidylglycerophosphatase and protein-tyrosine phosphatase dephosphorylates PGP to form phosphatidylglycerol (PG). Last, cardiolipin synthase catalyzes the synthesis of cardiolipin by transferring a phosphatidyl group from a second CDP-diacylglycerol to PG. It requires a divalent metal cation cofactor.

Proteins:
Glycerol-3-phosphate dehydrogenase [NAD(+)], cytoplasmic (GPD1, P21695); 1-Acyl-sn-glycerol-3-phosphate acyltransferase epsilon (AGPAT5, Q9NUQ2); Phosphatidate cytidylyltransferase 2 (CDS2, O95674); CDP-diacylglycerol--glycerol-3-phosphate 3-phosphatidyltransferase, mitochondrial (PGS1, Q32NB8); Phosphatidylglycerophosphatase and protein-tyrosine phosphatase 1 (PTPMT1, Q8WUK0); Cardiolipin synthase (CRLS1, Q9UJA2); Glycerol-3-phosphate acyltransferase

Genes in the diagram:
GPAM

Metabolites:
Anteisoheptadecanoyl-CoA; CDP-DG(i-15:0/a-17:0); Coenzyme A; Cytidine monophosphate; Cytidine triphosphate; Dihydroxyacetone phosphate; Glycerol 3-phosphate; Hydrogen Ion; Isopentadecanoyl-CoA; LysoPA(i-15:0/0:0); NAD; NADH; PG(16:0/16:0); Phosphate; Pyrophosphate; Water

Reactions among these elements:
1. Dihydroxyacetone phosphate + NADH => Glycerol 3-phosphate + NAD; enzyme: Glycerol-3-phosphate dehydrogenase [NAD(+)], cytoplasmic (GPD1)
2. Isopentadecanoyl-CoA + Glycerol 3-phosphate => Coenzyme A + LysoPA(i-15:0/0:0); enzyme: Glycerol-3-phosphate acyltransferase

References:
PMID 16678169, PMID 21173190, PMID 22409430, PMID 16460752, PMID 24549054, PMID 7772607, PMID 14702039, PMID 17974005